Pathway: Metabolic pathways - Thrips palmi (melon thrips) (part 4 of 9)
KEGG pathway tpal01100
Organism: Thrips palmi (melon thrips) (Eukaryotes > Animals > Insects > other Insecta)
Derived from the reference map by orthology, which does not show that the pathway is active here.

## Photorespiration (module M00532, partly present)
7. L-Serine + Glyoxylate <=> Hydroxypyruvate + Glycine (R00588, EC 2.6.1.45). Catalysed by alanine-glyoxylate transaminase / serine-glyoxylate transaminase / serine-pyruvate transaminase: 117649418, 117649419.
8. Hydroxypyruvate <=> D-Glycerate. D-Glycerate + NAD+ <=> Hydroxypyruvate + NADH + H+ (R01388, EC 1.1.1.81). Catalysed by glyoxylate/hydroxypyruvate reductase: 117644280. Alternatively: D-Glycerate + NADP+ <=> Hydroxypyruvate + NADPH + H+ (R01392, EC 1.1.1.79, 1.1.1.81). Catalysed by glyoxylate/hydroxypyruvate reductase: 117644280.
9. D-Glycerate <=> 3-Phospho-D-glycerate. Reaction R01514. No gene is listed for this step.
10. From the product of step 7: Glycine <=> Ammonia. Reaction R01221 (117648455, 117646925, 117645115, ppl), as in step 4 of module M00621.

## O-glycan biosynthesis, mannose type (core M3) (module M00872, partly present)
1. Dolichyl phosphate D-mannose + [Protein]-L-serine <=> (Man)1 (Ser/Thr)1. Dolichyl phosphate D-mannose + [Protein]-L-serine <=> Dolichyl phosphate + G13027 (R07620, EC 2.4.1.109). Catalysed by dolichyl-phosphate-mannose-protein mannosyltransferase: rt (117646870), twisted (117650223).
2. (Man)1 (Ser/Thr)1 <=> (GlcNAc)1 (Man)1 (Ser/Thr)1. UDP-N-acetyl-D-glucosamine + G13027 <=> UDP + G13087 (R11407, EC 2.4.1.312). Catalysed by protein O-mannose beta-1,4-N-acetylglucosaminyltransferase: 117642733.
3. (GlcNAc)1 (Man)1 (Ser/Thr)1 <=> O-mannose core M3. G13087 + UDP-N-acetyl-D-galactosamine <=> O-mannose core M3 + UDP (R12292, EC 2.4.1.313). Catalysed by beta-1,3-N-acetylgalactosaminyltransferase 2: 117654182.
4. O-mannose core M3 <=> Phospho-core M3. O-mannose core M3 + ATP <=> Phospho-core M3 + ADP (R12293, EC 2.7.1.183). Catalysed by glycoprotein-mannosyl O6-kinase: 117647322.
5. New starting compound: CTP + D-Ribitol 5-phosphate <=> CDP-ribitol. CTP + D-Ribitol 5-phosphate <=> Diphosphate + CDP-ribitol (R02921, EC 2.7.7.40). Catalysed by D-ribitol-5-phosphate cytidylyltransferase: 117641602.
6. CDP-ribitol + Phospho-core M3 <=> (GalNAc)1 (GlcNAc)1 (Man)1 (Rib-ol)1 (P)2 (Ser/Thr)1. Phospho-core M3 + CDP-ribitol <=> G13093 + CMP (R12294, EC 2.7.8.-). Catalysed by fukutin: 117642652.
7. (GalNAc)1 (GlcNAc)1 (Man)1 (Rib-ol)1 (P)2 (Ser/Thr)1 <=> (GalNAc)1 (GlcNAc)1 (Man)1 (Rib-ol)2 (P)3 (Ser/Thr)1. G13093 + CDP-ribitol <=> G13094 + CMP (R12295, EC 2.7.8.-). Catalysed by fukutin-related protein: 117648126.
8. (GalNAc)1 (GlcNAc)1 (Man)1 (Rib-ol)2 (P)3 (Ser/Thr)1 <=> (GalNAc)1 (GlcNAc)1 (Man)1 (Rib-ol)2 (Xyl)1 (P)3 (Ser/Thr)1. Reaction R12244. No gene is listed for this step.
9. (GalNAc)1 (GlcNAc)1 (Man)1 (Rib-ol)2 (Xyl)1 (P)3 (Ser/Thr)1 <=> (GalNAc)1 (GlcA)1 (GlcNAc)1 (Man)1 (Rib-ol)2 (Xyl)1 (P)3 (Ser/Thr)1. Reaction R12296. No gene is listed for this step.
10. (GalNAc)1 (GlcA)1 (GlcNAc)1 (Man)1 (Rib-ol)2 (Xyl)1 (P)3 (Ser/Thr)1 <=> (GalNAc)1 (GlcA)1 (GlcNAc)1 (Man)1 (Rib-ol)2 (Xyl)2 (P)3 (Ser/Thr)1. G13096 + UDP-D-xylose <=> G13097 + UDP (R12297, EC 2.4.2.-). Catalysed by glycosyltransferase-like protein LARGE: 117650554.
11. (GalNAc)1 (GlcA)1 (GlcNAc)1 (Man)1 (Rib-ol)2 (Xyl)2 (P)3 (Ser/Thr)1 <=> (GalNAc)1 (GlcA)2 (GlcNAc)1 (Man)1 (Rib-ol)2 (Xyl)2 (P)3 (Ser/Thr)1. G13097 + UDP-D-glucuronate <=> G13098 + UDP (R12298, EC 2.4.1.-). Catalysed by glycosyltransferase-like protein LARGE: 117650554.

## Tetrahydrofolate biosynthesis, GTP => THF (module M00126, partly present)
1. GTP <=> Formamidopyrimidine nucleoside triphosphate. Reaction R00428 (Pu), as in step 1 of module M00842.
2. Formamidopyrimidine nucleoside triphosphate <=> 2,5-Diaminopyrimidine nucleoside triphosphate. Reaction R05046 (Pu), as in step 2 of module M00842.
3. 2,5-Diaminopyrimidine nucleoside triphosphate <=> 2,5-Diamino-6-(5'-triphosphoryl-3',4'-trihydroxy-2'-oxopentyl)-amino-4-oxopyrimidine. Reaction R05048 (Pu), as in step 3 of module M00842.
4. 2,5-Diamino-6-(5'-triphosphoryl-3',4'-trihydroxy-2'-oxopentyl)-amino-4-oxopyrimidine <=> 7,8-Dihydroneopterin 3'-triphosphate. Reaction R04639 (Pu), as in step 4 of module M00842.
5. 7,8-Dihydroneopterin 3'-triphosphate <=> Dihydroneopterin phosphate. Reaction R04638. No gene is listed for this step.
6. Dihydroneopterin phosphate <=> 7,8-Dihydroneopterin. Reaction R04621. No gene is listed for this step.
- Alternative to steps 5-6: 7,8-Dihydroneopterin 3'-triphosphate <=> 7,8-Dihydroneopterin. 7,8-Dihydroneopterin 3'-triphosphate + 3 H2O <=> 7,8-Dihydroneopterin + 3 Orthophosphate (R04620, EC 3.1.3.1). Catalysed by alkaline phosphatase: Alp12 (117643808), 117645903, 117646378, 117649961, 117654370.
7. 7,8-Dihydroneopterin <=> 6-(Hydroxymethyl)-7,8-dihydropterin. Reaction R03504. No gene is listed for this step.
8. 6-(Hydroxymethyl)-7,8-dihydropterin <=> 6-Hydroxymethyl-7,8-dihydropterin diphosphate. Reaction R03503. No gene is listed for this step.
9. From the product of step 7: 6-(Hydroxymethyl)-7,8-dihydropterin <=> Dihydropteroate. Reaction R03066. No gene is listed for this step.
10. From the product of step 8: 6-Hydroxymethyl-7,8-dihydropterin diphosphate <=> Dihydropteroate. Reaction R03067. No gene is listed for this step.
11. Dihydropteroate <=> Dihydrofolate. ATP + Dihydropteroate + L-Glutamate <=> ADP + Orthophosphate + Dihydrofolate (R02237, EC 6.3.2.17). Catalysed by folylpolyglutamate synthase: 117640835.
12. Dihydrofolate <=> Tetrahydrofolate. Tetrahydrofolate + NAD+ <=> Dihydrofolate + NADH + H+ (R00936, EC 1.5.1.3). Catalysed by dihydrofolate reductase: Dhfr (117644396). Alternatively: Tetrahydrofolate + NADP+ <=> Dihydrofolate + NADPH + H+ (R00939, EC 1.5.1.3). Catalysed by dihydrofolate reductase: Dhfr.

## Deoxyribonucleotide biosynthesis, ADP/GDP/CDP/UDP => dATP/dGTP/dCTP/dUTP (module M00053, partly present)
1. ADP <=> dADP. dADP + Thioredoxin disulfide + H2O <=> Thioredoxin + ADP (R02017, EC 1.17.4.1). Catalysed by ribonucleoside-diphosphate reductase subunit M1: RnrL (117653244).
2. dADP <=> dATP. ATP + dADP <=> ADP + dATP (R01137, EC 2.7.4.6). Catalysed by nucleoside-diphosphate kinase: nmdyn-D7, awd, nmdyn-D6.
3. New starting compound: GDP <=> dGDP. dGDP + Thioredoxin disulfide + H2O <=> GDP + Thioredoxin (R02019, EC 1.17.4.1). Catalysed by ribonucleoside-diphosphate reductase subunit M1: RnrL.
4. dGDP <=> dGTP. ATP + dGDP <=> ADP + dGTP (R01857, EC 2.7.4.6). Catalysed by nucleoside-diphosphate kinase: nmdyn-D7, awd, nmdyn-D6.
5. New starting compound: CDP <=> dCDP. dCDP + Thioredoxin disulfide + H2O <=> Thioredoxin + CDP (R02024, EC 1.17.4.1). Catalysed by ribonucleoside-diphosphate reductase subunit M1: RnrL.
6. dCDP <=> dCTP. ATP + dCDP <=> ADP + dCTP (R02326, EC 2.7.4.6). Catalysed by nucleoside-diphosphate kinase: nmdyn-D7, awd, nmdyn-D6.
7. New starting compound: UDP <=> dUDP. dUDP + Thioredoxin disulfide + H2O <=> Thioredoxin + UDP (R02018, EC 1.17.4.1). Catalysed by ribonucleoside-diphosphate reductase subunit M1: RnrL.
8. dUDP <=> dUTP. ATP + dUDP <=> ADP + dUTP (R02331, EC 2.7.4.6). Catalysed by nucleoside-diphosphate kinase: nmdyn-D7, awd, nmdyn-D6.

## Methionine salvage pathway (module M00034, partly present)
1. L-Methionine <=> S-Adenosyl-L-methionine. Reaction R00177 (117639452, 117649792, 117653293), as in step 1 of module M00035.
2. S-Adenosyl-L-methionine <=> S-Adenosylmethioninamine. S-Adenosyl-L-methionine + H+ <=> S-Adenosylmethioninamine + CO2 (R00178, EC 4.1.1.50). Catalysed by S-adenosylmethionine decarboxylase: SamDC (117646750).
3. S-Adenosylmethioninamine <=> 5'-Methylthioadenosine. S-Adenosylmethioninamine + Putrescine <=> 5'-Methylthioadenosine + Spermidine (R01920, EC 2.5.1.16). Catalysed by spermidine synthase: SpdS (117643502).
4. 5'-Methylthioadenosine <=> 5-Methylthio-D-ribose. Reaction R01401. No gene is listed for this step.
5. 5-Methylthio-D-ribose <=> S-Methyl-5-thio-D-ribose 1-phosphate. Reaction R04143. No gene is listed for this step.
- Alternative to steps 4-5: 5'-Methylthioadenosine <=> S-Methyl-5-thio-D-ribose 1-phosphate. 5'-Methylthioadenosine + Orthophosphate <=> Adenine + S-Methyl-5-thio-D-ribose 1-phosphate (R01402, EC 2.4.2.28). Catalysed by 5'-methylthioadenosine phosphorylase: 117642747.
6. S-Methyl-5-thio-D-ribose 1-phosphate <=> S-Methyl-5-thio-D-ribulose 1-phosphate (R04420, EC 5.3.1.23). Catalysed by methylthioribose-1-phosphate isomerase: 117653404.
7. S-Methyl-5-thio-D-ribulose 1-phosphate <=> 2,3-Diketo-5-methylthiopentyl-1-phosphate. S-Methyl-5-thio-D-ribulose 1-phosphate <=> 2,3-Diketo-5-methylthiopentyl-1-phosphate + H2O (R07392, EC 4.2.1.109). Catalysed by methylthioribulose-1-phosphate dehydratase: 117646452.
8. 2,3-Diketo-5-methylthiopentyl-1-phosphate <=> 2-Hydroxy-3-keto-5-methylthiopentenyl-1-phosphate. Reaction R07393. No gene is listed for this step.
9. 2-Hydroxy-3-keto-5-methylthiopentenyl-1-phosphate <=> 1,2-Dihydroxy-5-(methylthio)pent-1-en-3-one. Reaction R07394. No gene is listed for this step.
10. 1,2-Dihydroxy-5-(methylthio)pent-1-en-3-one <=> 4-Methylthio-2-oxobutanoic acid. 1,2-Dihydroxy-5-(methylthio)pent-1-en-3-one + Oxygen <=> 4-Methylthio-2-oxobutanoic acid + Formate (R07364, EC 1.13.11.54). Catalysed by 1,2-dihydroxy-3-keto-5-methylthiopentene dioxygenase: Adi1 (117652491).
11. 4-Methylthio-2-oxobutanoic acid <=> L-Methionine. 4-Methylthio-2-oxobutanoic acid + L-Glutamate <=> L-Methionine + 2-Oxoglutarate (R07396, EC 2.6.1.5). Catalysed by tyrosine aminotransferase: Tat.

## Glucuronate pathway (uronate pathway) (module M00014, partly present)
1. UDP-glucose <=> UDP-glucuronate. UDP-glucose + H2O + 2 NAD+ <=> UDP-glucuronate + 2 NADH + 2 H+ (R00286, EC 1.1.1.22). Catalysed by UDPglucose 6-dehydrogenase: sgl (117640724), 117644858.
2. UDP-glucuronate <=> beta-D-Glucuronoside. UDP-glucuronate + ROH <=> UDP + beta-D-Glucuronoside (R01383, EC 2.4.1.17). Catalysed by glucuronosyltransferase: 117639448, 117640421, 117642041, 117642630, 117645068, 117645418, 117645784, 117646271, 117646813, 117650772, 117652554, 117653709.
3. beta-D-Glucuronoside <=> D-Glucuronate. H2O + beta-D-Glucuronoside <=> D-Glucuronate + Alcohol (R01478, EC 3.2.1.31). Catalysed by beta-glucuronidase: 117639278, 117644461.
4. D-Glucuronate <=> L-Gulonate. L-Gulonate + NADP+ <=> D-Glucuronate + NADPH + H+ (R01481, EC 1.1.1.2). Catalysed by alcohol dehydrogenase (NADP+): 117640162, 117643307, 117643308, 117643309, 117643310, 117643311, 117643535, 117644216, 117645880, 117645902, 117646909.
5. L-Gulonate <=> 3-Dehydro-L-gulonate. L-Gulonate + NAD+ <=> 3-Dehydro-L-gulonate + NADH + H+ (R02640, EC 1.1.1.45). Catalysed by L-gulonate 3-dehydrogenase: 117640202, 117643446.
6. 3-Dehydro-L-gulonate <=> L-Xylulose. 3-Dehydro-L-gulonate <=> L-Xylulose + CO2 (R01905, EC 4.1.1.34). Catalysed by dehydro-L-gulonate decarboxylase: 117654538.
7. L-Xylulose <=> Xylitol. Xylitol + NADP+ <=> L-Xylulose + NADPH + H+ (R01904, EC 1.1.1.10). Catalysed by L-xylulose reductase: 117646600.
8. Xylitol <=> D-Xylulose. Xylitol + NAD+ <=> D-Xylulose + NADH + H+ (R01896, EC 1.1.1.14). Catalysed by L-iditol 2-dehydrogenase: 117649801.
9. D-Xylulose <=> D-Xylulose 5-phosphate. Reaction R01639. No gene is listed for this step.

## GPI-anchor biosynthesis, core oligosaccharide (module M00065, partly present)
1. 1-Phosphatidyl-D-myo-inositol <=> (GlcNAc)1 (Ino-P)1. UDP-N-acetyl-D-glucosamine + 1-Phosphatidyl-D-myo-inositol <=> UDP + G00143 (R05916, EC 2.4.1.198). Catalysed by phosphatidylinositol N-acetylglucosaminyltransferase subunit A: PIG-A (117652934); phosphatidylinositol N-acetylglucosaminyltransferase subunit H: 117650616; phosphatidylinositol N-acetylglucosaminyltransferase subunit C: PIG-C (117640216); phosphatidylinositol N-acetylglucosaminyltransferase subunit Q: PIG-Q (117650014); phosphatidylinositol N-acetylglucosaminyltransferase subunit P: PIG-P (117653282).
2. (GlcNAc)1 (Ino-P)1 <=> (GlcN)1 (Ino-P)1. Reaction R05917. No gene is listed for this step.
3. (GlcN)1 (Ino-P)1 <=> (GlcN)1 (Ino(acyl)-P)1. Reaction R05918. No gene is listed for this step.
4. (GlcN)1 (Ino(acyl)-P)1 <=> (GlcN)1 (Ino(acyl)-P)1 (Man)1. Dolichyl phosphate D-mannose + G00145 <=> Dolichyl phosphate + G00146 (R05919, EC 2.4.1.-). Catalysed by GPI mannosyltransferase 1 subunit M: PIG-M (117647262); GPI mannosyltransferase 1 subunit X: PIG-X (117645346).
5. (GlcN)1 (Ino(acyl)-P)1 (Man)1 <=> (GlcN)1 (Ino(acyl)-P)1 (Man)2. G00146 + Dolichyl phosphate D-mannose <=> G13128 + Dolichyl phosphate (R12350, EC 2.4.1.-). Catalysed by GPI mannosyltransferase 2: PIG-V (117646640).
6. (GlcN)1 (Ino(acyl)-P)1 (Man)2 <=> (GlcN)1 (Ino(acyl)-P)1 (Man)2 (EtN)1 (P)1. G13128 + Phosphatidylethanolamine <=> G00148 + 1,2-Diacyl-sn-glycerol (R12351, EC 2.7.-.-). Catalysed by GPI ethanolamine phosphate transferase 1: 117652129.
7. (GlcN)1 (Ino(acyl)-P)1 (Man)2 (EtN)1 (P)1 <=> (GlcN)1 (Ino(acyl)-P)1 (Man)3 (EtN)1 (P)1. Dolichyl phosphate D-mannose + G00148 <=> Dolichyl phosphate + G00149 (R05922, EC 2.4.1.-). Catalysed by GPI mannosyltransferase 3: PIG-B (117644943).
8. (GlcN)1 (Ino(acyl)-P)1 (Man)3 (EtN)1 (P)1 <=> (GlcN)1 (Ino(acyl)-P)1 (Man)3 (EtN)2 (P)2. Phosphatidylethanolamine + G00149 <=> 1,2-Diacyl-sn-glycerol + G13044 (R08107, EC 2.7.-.-). Catalysed by GPI ethanolamine phosphate transferase 2/3 subunit F: PIG-F (117643383); GPI ethanolamine phosphate transferase 3 subunit O: PIG-O (117648124).
9. (GlcN)1 (Ino(acyl)-P)1 (Man)3 (EtN)2 (P)2 <=> (GlcN)1 (Ino(acyl)-P)1 (Man)3 (EtN)3 (P)3. Phosphatidylethanolamine + G13044 <=> 1,2-Diacyl-sn-glycerol + G13152 (R12702, EC 2.7.-.-). Catalysed by GPI ethanolamine phosphate transferase 2/3 subunit F: PIG-F; ethanolamine phosphate transferase 2 subunit G: PIG-G (117642895).

## De novo pyrimidine biosynthesis, glutamine (+ PRPP) => UMP (module M00051, partly present)
1. L-Glutamine <=> Carbamoyl phosphate. 2 ATP + L-Glutamine + HCO3- + H2O <=> 2 ADP + Orthophosphate + L-Glutamate + Carbamoyl phosphate (R00575, EC 6.3.5.5). Catalysed by carbamoyl-phosphate synthase / aspartate carbamoyltransferase / dihydroorotase: rudimentary (117644619).
2. Carbamoyl phosphate <=> N-Carbamoyl-L-aspartate. Carbamoyl phosphate + L-Aspartate <=> Orthophosphate + N-Carbamoyl-L-aspartate (R01397, EC 2.1.3.2). Catalysed by carbamoyl-phosphate synthase / aspartate carbamoyltransferase / dihydroorotase: rudimentary.
3. N-Carbamoyl-L-aspartate <=> (S)-Dihydroorotate. (S)-Dihydroorotate + H2O <=> N-Carbamoyl-L-aspartate (R01993, EC 3.5.2.3). Catalysed by carbamoyl-phosphate synthase / aspartate carbamoyltransferase / dihydroorotase: rudimentary.
4. (S)-Dihydroorotate <=> Orotate. (S)-Dihydroorotate + Quinone <=> Orotate + Hydroquinone (R01868, EC 1.3.5.2). Catalysed by dihydroorotate dehydrogenase: 117652458, 117652824.
5. Orotate + 5-Phospho-alpha-D-ribose 1-diphosphate <=> Orotidine 5'-phosphate. Orotidine 5'-phosphate + Diphosphate <=> Orotate + 5-Phospho-alpha-D-ribose 1-diphosphate (R01870, EC 2.4.2.10). Catalysed by uridine monophosphate synthetase: 117646639, 117648181.
6. Orotidine 5'-phosphate <=> UMP. Orotidine 5'-phosphate <=> UMP + CO2 (R00965, EC 4.1.1.23). Catalysed by uridine monophosphate synthetase: 117646639, 117648181.

## beta-Oxidation, peroxisome, tri/dihydroxycholestanoyl-CoA => choloyl/chenodeoxycholoyl-CoA (module M00862, partly present)
1. (25S)-3alpha,7alpha,12alpha-Trihydroxy-5beta-cholestan-26-oyl-CoA <=> (24E)-3alpha,7alpha,12alpha-Trihydroxy-5beta-cholest-24-enoyl-CoA. Reaction R08735. No gene is listed for this step.
2. (24E)-3alpha,7alpha,12alpha-Trihydroxy-5beta-cholest-24-enoyl-CoA <=> (24R,25R)-3alpha,7alpha,12alpha,24-Tetrahydroxy-5beta-cholestanoyl-CoA. (24R,25R)-3alpha,7alpha,12alpha,24-Tetrahydroxy-5beta-cholestanoyl-CoA <=> (24E)-3alpha,7alpha,12alpha-Trihydroxy-5beta-cholest-24-enoyl-CoA + H2O (R04813, EC 4.2.1.107). Catalysed by (3R)-3-hydroxyacyl-CoA dehydrogenase / 3a,7a,12a-trihydroxy-5b-cholest-24-enoyl-CoA hydratase / enoyl-CoA hydratase 2: 117645519.
3. (24R,25R)-3alpha,7alpha,12alpha,24-Tetrahydroxy-5beta-cholestanoyl-CoA <=> 3alpha,7alpha,12alpha-Trihydroxy-5beta-24-oxocholestanoyl-CoA. (24R,25R)-3alpha,7alpha,12alpha,24-Tetrahydroxy-5beta-cholestanoyl-CoA + NAD+ <=> 3alpha,7alpha,12alpha-Trihydroxy-5beta-24-oxocholestanoyl-CoA + NADH + H+ (R04812, EC 1.1.1.-). Catalysed by (3R)-3-hydroxyacyl-CoA dehydrogenase / 3a,7a,12a-trihydroxy-5b-cholest-24-enoyl-CoA hydratase / enoyl-CoA hydratase 2: 117645519.
4. 3alpha,7alpha,12alpha-Trihydroxy-5beta-24-oxocholestanoyl-CoA <=> Choloyl-CoA. Propanoyl-CoA + Choloyl-CoA <=> CoA + 3alpha,7alpha,12alpha-Trihydroxy-5beta-24-oxocholestanoyl-CoA (R03719, EC 2.3.1.176). Catalysed by sterol carrier protein 2: ScpX.
5. New starting compound: (25S)-3alpha,7alpha-Dihydroxy-5beta-cholestanoyl-CoA <=> (24E)-3alpha,7alpha-Dihydroxy-5beta-cholest-24-enoyl-CoA. Reaction R08740. No gene is listed for this step.
6. (24E)-3alpha,7alpha-Dihydroxy-5beta-cholest-24-enoyl-CoA <=> (24R,25R)-3alpha,7alpha,24-Trihydroxy-5beta-cholestanoyl-CoA. (24E)-3alpha,7alpha-Dihydroxy-5beta-cholest-24-enoyl-CoA + H2O <=> (24R,25R)-3alpha,7alpha,24-Trihydroxy-5beta-cholestanoyl-CoA (R04809, EC 4.2.1.107). Catalysed by (3R)-3-hydroxyacyl-CoA dehydrogenase / 3a,7a,12a-trihydroxy-5b-cholest-24-enoyl-CoA hydratase / enoyl-CoA hydratase 2: 117645519.
7. (24R,25R)-3alpha,7alpha,24-Trihydroxy-5beta-cholestanoyl-CoA <=> 3alpha,7alpha-Dihydroxy-5beta-24-oxocholestanoyl-CoA. (24R,25R)-3alpha,7alpha,24-Trihydroxy-5beta-cholestanoyl-CoA + NAD+ <=> 3alpha,7alpha-Dihydroxy-5beta-24-oxocholestanoyl-CoA + NADH + H+ (R04810, EC 1.1.1.-). Catalysed by (3R)-3-hydroxyacyl-CoA dehydrogenase / 3a,7a,12a-trihydroxy-5b-cholest-24-enoyl-CoA hydratase / enoyl-CoA hydratase 2: 117645519.
8. 3alpha,7alpha-Dihydroxy-5beta-24-oxocholestanoyl-CoA <=> Chenodeoxycholoyl-CoA. Propanoyl-CoA + Chenodeoxycholoyl-CoA <=> CoA + 3alpha,7alpha-Dihydroxy-5beta-24-oxocholestanoyl-CoA (R04811, EC 2.3.1.176). Catalysed by sterol carrier protein 2: ScpX.

## Heme biosynthesis, bacteria, glutamyl-tRNA => coproporphyrin III => heme (module M00926, partly present)
1. L-Glutamyl-tRNA(Glu) <=> (S)-4-Amino-5-oxopentanoate. Reaction R04109. No gene is listed for this step.
2. (S)-4-Amino-5-oxopentanoate <=> 5-Aminolevulinate. Reaction R02272. No gene is listed for this step.
3. 5-Aminolevulinate <=> Porphobilinogen. Reaction R00036 (117639156), as in step 2 of module M00868.
4. Porphobilinogen <=> Hydroxymethylbilane. Reaction R00084 (l(3)02640), as in step 3 of module M00868.
5. Hydroxymethylbilane <=> Uroporphyrinogen III. Reaction R03165 (Uros1), as in step 4 of module M00868.
6. Uroporphyrinogen III <=> Coproporphyrinogen III. Reaction R03197 (Urod), as in step 5 of module M00868.
7. Coproporphyrinogen III <=> Coproporphyrin III. Coproporphyrinogen III + 3 Oxygen <=> Coproporphyrin III + 3 Hydrogen peroxide (R04178, EC 1.3.3.15). Catalysed by protoporphyrinogen/coproporphyrinogen III oxidase: Ppox.
8. Coproporphyrin III <=> Fe-coproporphyrin III. Fe-coproporphyrin III + 2 H+ <=> Coproporphyrin III + Fe2+ (R11329, EC 4.99.1.9). Catalysed by protoporphyrin/coproporphyrin ferrochelatase: FeCH.
9. Fe-coproporphyrin III <=> Heme. Reaction R11522. No gene is listed for this step.

## Malonate semialdehyde pathway, propanoyl-CoA => acetyl-CoA (module M00013, partly present)
1. Propanoyl-CoA <=> Propenoyl-CoA. Propanoyl-CoA + Oxygen <=> Propenoyl-CoA + Hydrogen peroxide (R12356, EC 1.3.3.6). Catalysed by acyl-CoA oxidase: 117644304, ACOX1.
2. Propenoyl-CoA <=> 3-Hydroxypropionyl-CoA. 3-Hydroxypropionyl-CoA <=> Propenoyl-CoA + H2O (R03045, EC 4.2.1.17). Catalysed by enoyl-CoA hydratase: Echs1; enoyl-CoA hydratase / long-chain 3-hydroxyacyl-CoA dehydrogenase: Mtpalpha.
3. 3-Hydroxypropionyl-CoA <=> 3-Hydroxypropanoate. 3-Hydroxypropanoate + CoA <=> 3-Hydroxypropionyl-CoA + H2O (R03158, EC 3.1.2.4). Catalysed by 3-hydroxyisobutyryl-CoA hydrolase: Hibch (117642535).
4. 3-Hydroxypropanoate <=> 3-Oxopropanoate. Reaction R01608. No gene is listed for this step.
5. 3-Oxopropanoate <=> Acetyl-CoA. 3-Oxopropanoate + CoA + NAD+ <=> Acetyl-CoA + CO2 + NADH + H+ (R00705, EC 1.2.1.18, 1.2.1.27). Catalysed by malonate-semialdehyde dehydrogenase (acetylating) / methylmalonate-semialdehyde dehydrogenase: 117639837. Alternatively: 3-Oxopropanoate + CoA + NADP+ <=> Acetyl-CoA + CO2 + NADPH + H+ (R00706, EC 1.2.1.18). Catalysed by malonate-semialdehyde dehydrogenase (acetylating) / methylmalonate-semialdehyde dehydrogenase: 117639837.

## Pyrimidine deoxyribonucleotide biosynthesis, UDP => dTTP (module M00938, partly present)
1. UDP <=> dUDP. Reaction R02018 (RnrL), as in step 7 of module M00053.
2. dUDP <=> dUTP. Reaction R02331 (nmdyn-D7, awd, nmdyn-D6), as in step 8 of module M00053.
3. dUTP <=> dUMP. dUTP + H2O <=> dUMP + Diphosphate (R02100, EC 3.6.1.23). Catalysed by dUTP diphosphatase: dUTPase (117645989).
4. dUMP <=> dTMP. Reaction R02101 or R06613. No gene is listed for this step.
5. dTMP <=> dTDP. ATP + dTMP <=> ADP + dTDP (R02094, EC 2.7.4.9). Catalysed by dTMP kinase: 117643595.
6. dTDP <=> dTTP. ATP + dTDP <=> ADP + dTTP (R02093, EC 2.7.4.6). Catalysed by nucleoside-diphosphate kinase: nmdyn-D7, awd, nmdyn-D6.

## NAD biosynthesis, tryptophan => quinolinate => NAD (module M00912, partly present)
1. L-Tryptophan <=> L-Formylkynurenine. L-Tryptophan + Oxygen <=> L-Formylkynurenine (R00678, EC 1.13.11.11). Catalysed by tryptophan 2,3-dioxygenase: vermilion (117650508).
2. L-Formylkynurenine <=> L-Kynurenine. L-Formylkynurenine + H2O <=> Formate + L-Kynurenine (R01959, EC 3.5.1.9). Catalysed by arylformamidase: 117640867.
3. L-Kynurenine <=> 3-Hydroxy-L-kynurenine. L-Kynurenine + Oxygen + NADPH + H+ <=> 3-Hydroxy-L-kynurenine + NADP+ + H2O (R01960, EC 1.14.13.9). Catalysed by kynurenine 3-monooxygenase: cn (117653250).
4. 3-Hydroxy-L-kynurenine <=> 3-Hydroxyanthranilate. Reaction R02668. No gene is listed for this step.
5. 3-Hydroxyanthranilate <=> 2-Amino-3-carboxymuconate semialdehyde. Reaction R02665. No gene is listed for this step.
6. 2-Amino-3-carboxymuconate semialdehyde <=> Quinolinate. Quinolinate + H2O <=> 2-Amino-3-carboxymuconate semialdehyde (R04293). Non-enzymatic.
7. Quinolinate <=> Nicotinate D-ribonucleotide. Reaction R03348. No gene is listed for this step.
8. Nicotinate D-ribonucleotide <=> Deamino-NAD+. ATP + Nicotinate D-ribonucleotide <=> Diphosphate + Deamino-NAD+ (R03005, EC 2.7.7.1, 2.7.7.18). Catalysed by nicotinamide mononucleotide adenylyltransferase: Nmnat (117653171).
9. Deamino-NAD+ <=> NAD+. ATP + Deamino-NAD+ + L-Glutamine + H2O <=> AMP + Diphosphate + NAD+ + L-Glutamate (R00257, EC 6.3.5.1). Catalysed by NAD+ synthase (glutamine-hydrolysing): Nadsyn (117638931).

## Inositol phosphate metabolism, Ins(1,3,4,5)P4 => Ins(1,3,4)P3 => myo-inositol (module M00131, partly present)
1. 1D-myo-Inositol 1,3,4,5-tetrakisphosphate <=> 1D-myo-Inositol 1,3,4-trisphosphate. 1D-myo-Inositol 1,3,4,5-tetrakisphosphate + H2O <=> 1D-myo-Inositol 1,3,4-trisphosphate + Orthophosphate (R03430, EC 3.1.3.56). Catalysed by inositol polyphosphate 5-phosphatase INPP5J/K: 117644369.
2. 1D-myo-Inositol 1,3,4-trisphosphate <=> D-myo-Inositol 3,4-bisphosphate. 1D-myo-Inositol 1,3,4-trisphosphate + H2O <=> D-myo-Inositol 3,4-bisphosphate + Orthophosphate (R03427, EC 3.1.3.57). Catalysed by inositol polyphosphate 1-phosphatase: Ipp (117641762).
3. D-myo-Inositol 3,4-bisphosphate <=> 1D-myo-Inositol 3-phosphate. D-myo-Inositol 3,4-bisphosphate + H2O <=> 1D-myo-Inositol 3-phosphate + Orthophosphate (R04372, EC 3.1.3.66). Catalysed by inositol polyphosphate-4-phosphatase: 117653154.
4. 1D-myo-Inositol 3-phosphate <=> myo-Inositol. 1D-myo-Inositol 3-phosphate + H2O <=> myo-Inositol + Orthophosphate (R01187, EC 3.1.3.25). Catalysed by myo-inositol-1(or 4)-monophosphatase: 117640703, 117641740.

## Catecholamine biosynthesis, tyrosine => dopamine => noradrenaline => adrenaline (module M00042, partly present)
1. L-Tyrosine <=> 3,4-Dihydroxy-L-phenylalanine. L-Tyrosine + Oxygen <=> 3,4-Dihydroxy-L-phenylalanine + H2O (R00731, EC 1.14.18.1). Catalysed by tyrosinase: 117648541. Alternatively: Tetrahydrobiopterin + L-Tyrosine + Oxygen <=> 3,4-Dihydroxy-L-phenylalanine + Dihydrobiopterin + H2O (R01815, EC 1.14.16.2). Catalysed by tyrosine 3-monooxygenase: ple (117653756).
2. 3,4-Dihydroxy-L-phenylalanine <=> Dopamine. 3,4-Dihydroxy-L-phenylalanine <=> Dopamine + CO2 (R02080, EC 4.1.1.28). Catalysed by aromatic-L-amino-acid/L-tryptophan decarboxylase: 117642684, 117643101.
3. Dopamine <=> L-Noradrenaline. Dopamine + 2 Ascorbate + Oxygen <=> L-Noradrenaline + 2 Monodehydroascorbate + H2O (R02535, EC 1.14.17.1). Catalysed by dopamine beta-monooxygenase: Tbh (117640257).
4. L-Noradrenaline <=> L-Adrenaline. Reaction R02533. No gene is listed for this step.

## Keratan sulfate degradation (module M00079, partly present)
1. Keratan sulfate <=> (Gal)2 (GlcNAc)2 (S)3. Reaction R07805. No gene is listed for this step.
2. (Gal)2 (GlcNAc)2 (S)3 <=> (Gal)2 (GlcNAc)2 (S)2. Reaction R07806. No gene is listed for this step.
3. (Gal)2 (GlcNAc)2 (S)2 <=> (Gal)1 (GlcNAc)2 (S)2. G01977 + H2O <=> G13073 + D-Galactose (R07807, EC 3.2.1.23). Catalysed by beta-galactosidase: 117641299.
4. (Gal)1 (GlcNAc)2 (S)2 <=> (Gal)1 (GlcNAc)2 (S)1. G13073 + H2O <=> G13074 + Sulfate (R07808, EC 3.1.6.14). Catalysed by N-acetylglucosamine-6-sulfatase: 117651671.
5. (Gal)1 (GlcNAc)2 (S)1 <=> (Gal)1 (GlcNAc)1 (S)1. G13074 + H2O <=> G01391 + N-Acetyl-D-glucosamine (R07809, EC 3.2.1.52). Catalysed by hexosaminidase: Hexo1 (117639995), 117641338, 117641840, 117643024.
- Alternative to steps 4-5: (Gal)1 (GlcNAc)2 (S)2 <=> (Gal)1 (GlcNAc)1 (S)1. G13073 + H2O <=> G01391 + N-Acetyl-D-glucosamine 6-sulfate (R07810, EC 3.2.1.52). Catalysed by hexosaminidase: Hexo1, 117641338, 117641840, 117643024.

## Lipoic acid biosynthesis, plants and bacteria, octanoyl-ACP => dihydrolipoyl-E2/H (module M00881, partly present)
1. Octanoyl-[acp] <=> [Lipoyl-carrier protein E2]-N6-octanoyl-L-lysine. Octanoyl-[acp] + Lipoyl-carrier protein E2 <=> [Lipoyl-carrier protein E2]-N6-octanoyl-L-lysine + Acyl-carrier protein (R12427, EC 2.3.1.181). Catalysed by lipoyltransferase 1: Lipt1.
2. [Lipoyl-carrier protein E2]-N6-octanoyl-L-lysine <=> Enzyme N6-(dihydrolipoyl)lysine. [Lipoyl-carrier protein E2]-N6-octanoyl-L-lysine + [Fe-S] cluster scaffold protein carrying a [4Fe-4S]2+ cluster + 2 S-Adenosyl-L-methionine + 2 Reduced [2Fe-2S] ferredoxin + 8 H+ <=> Enzyme N6-(dihydrolipoyl)lysine + [Fe-S] cluster scaffold protein + 2 Hydrogen sulfide + 4 Fe2+ + 2 L-Methionine + 2 5'-Deoxyadenosine + 2 Oxidized [2Fe-2S] ferredoxin (R12423, EC 2.8.1.8). Catalysed by lipoyl synthase: Las.
3. From the substrate of step 1: Octanoyl-[acp] <=> [Glycine cleavage system H]-N6-octanoyl-L-lysine. Reaction R12428 (Lipt2), as in step 1 of module M00883.
4. [Glycine cleavage system H]-N6-octanoyl-L-lysine <=> Dihydrolipoylprotein. Reaction R12424 (Las), as in step 2 of module M00883.

## Adenine ribonucleotide biosynthesis, IMP => ADP,ATP (module M00049, partly present)
1. IMP <=> N6-(1,2-Dicarboxyethyl)-AMP. GTP + IMP + L-Aspartate <=> GDP + Orthophosphate + N6-(1,2-Dicarboxyethyl)-AMP (R01135, EC 6.3.4.4). Catalysed by adenylosuccinate synthase: Adss (117651120).
2. N6-(1,2-Dicarboxyethyl)-AMP <=> AMP. Reaction R01083. No gene is listed for this step.
3. AMP => ADP. ATP + AMP <=> 2 ADP (R00127, EC 2.7.4.3). Catalysed by adenylate kinase: 117642156, 117647296, Ak2 (117652300); adenylate kinase: Ak6 (117646725). Alternatively: Nucleoside triphosphate + AMP <=> NDP + ADP (R00333, EC 2.7.4.10). Catalysed by nucleoside-triphosphate--adenylate kinase: Ak3 (117645516).
4. ADP <=> ATP. ATP + NDP <=> ADP + Nucleoside triphosphate (R00331, EC 2.7.4.6). Catalysed by nucleoside-diphosphate kinase: nmdyn-D7, awd, nmdyn-D6.

## Melatonin biosynthesis, animals, tryptophan => serotonin => melatonin (module M00037, partly present)
1. L-Tryptophan <=> 5-Hydroxy-L-tryptophan. Tetrahydrobiopterin + L-Tryptophan + Oxygen <=> 5-Hydroxy-L-tryptophan + Dihydrobiopterin + H2O (R01814, EC 1.14.16.4). Catalysed by tryptophan 5-monooxygenase: Trhn (117653321).
2. 5-Hydroxy-L-tryptophan <=> Serotonin. 5-Hydroxy-L-tryptophan <=> Serotonin + CO2 (R02701, EC 4.1.1.28). Catalysed by aromatic-L-amino-acid/L-tryptophan decarboxylase: 117642684, 117643101.
3. Serotonin <=> N-Acetylserotonin. Acetyl-CoA + Serotonin <=> CoA + N-Acetylserotonin (R02911, EC 2.3.1.87). Catalysed by arylalkylamine N-acetyltransferase: 117643620, speck (117644122), 117654200.
4. N-Acetylserotonin <=> Melatonin. Reaction R03130. No gene is listed for this step.

## CMP-Neu5Ac/Neu5Gc biosynthesis, animals, UDP-GlcNAc => CMP-Neu5Ac => CMP-Neu5Gc (module M00955, partly present)
1. UDP-N-acetyl-alpha-D-glucosamine <=> N-Acetyl-D-mannosamine. Reaction R00414. No gene is listed for this step.
2. N-Acetyl-D-mannosamine <=> N-Acetyl-D-mannosamine 6-phosphate. Reaction R02705. No gene is listed for this step.
3. N-Acetyl-D-mannosamine 6-phosphate <=> N-Acetylneuraminate 9-phosphate. N-Acetylneuraminate 9-phosphate + Orthophosphate <=> N-Acetyl-D-mannosamine 6-phosphate + Phosphoenolpyruvate + H2O (R04435, EC 2.5.1.56, 2.5.1.57). Catalysed by sialic acid synthase: NANS (117647422).
4. N-Acetylneuraminate 9-phosphate <=> N-Acetylneuraminate. N-Acetylneuraminate 9-phosphate + H2O <=> N-Acetylneuraminate + Orthophosphate (R01805, EC 3.1.3.29). Catalysed by N-acylneuraminate-9-phosphatase: 117640423.
5. N-Acetylneuraminate <=> CMP-N-acetylneuraminate. CTP + N-Acetylneuraminate <=> Diphosphate + CMP-N-acetylneuraminate (R01117, EC 2.7.7.43). Catalysed by N-acylneuraminate/3-deoxy-D-glycero-D-galacto-nononate cytidylyltransferase: Csas (117649570).
6. CMP-N-acetylneuraminate <=> CMP-N-glycoloylneuraminate. Reaction R01115. No gene is listed for this step.

## C19-Steroid hormone biosynthesis, pregnenolone => testosterone => dihydrotestosterone (module M00976, partly present)
1. Pregnenolone <=> 17alpha-Hydroxypregnenolone. Reaction R03783. No gene is listed for this step.
2. 17alpha-Hydroxypregnenolone <=> Dehydroepiandrosterone. Reaction R08517. No gene is listed for this step.
3. Dehydroepiandrosterone <=> Androstenedione. Dehydroepiandrosterone + NAD+ <=> Androstenedione + NADH + H+ (R01837, EC 1.1.1.145, 5.3.3.1). Catalysed by 3beta-hydroxy-Delta5-steroid dehydrogenase / steroid Delta-isomerase: 117644725.
4. Androstenedione <=> Testosterone. Testosterone + NAD+ <=> Androstenedione + NADH + H+ (R01836, EC 1.1.1.239). Catalysed by 17beta-estradiol 17-dehydrogenase / 3alpha(17beta)-hydroxysteroid dehydrogenase (NAD+) / 3-oxoacyl-[acyl-carrier protein] reductase alpha subunit: 117641325.
5. Testosterone <=> Dihydrotestosterone. Dihydrotestosterone + NADP+ <=> Testosterone + NADPH + H+ (R02497, EC 1.3.1.22). Catalysed by 3-oxo-5-alpha-steroid 4-dehydrogenase 3 / polyprenol reductase: 117647953.

## Glycosaminoglycan biosynthesis, chondroitin sulfate backbone (module M00058, partly present)
1. (Gal)2 (GlcA)1 (Xyl)1 (Ser)1 <=> (Gal)2 (GalNAc)1 (GlcA)1 (Xyl)1 (Ser)1. Reaction R05929. No gene is listed for this step.
2. (Gal)2 (GalNAc)1 (GlcA)1 (Xyl)1 (Ser)1 <=> (Gal)2 (GalNAc)1 (GlcA)2 (Xyl)1 (Ser)1. UDP-D-glucuronate + G00158 <=> UDP + G00159 (R05931, EC 2.4.1.226). Catalysed by chondroitin polymerizing factor: Chpf (117650373); chondroitin sulfate synthase: 117654165.
3. (Gal)2 (GalNAc)1 (GlcA)2 (Xyl)1 (Ser)1 <=> (Gal)2 (GalNAc)2 (GlcA)2 (Xyl)1 (Ser)1. UDP-N-acetyl-D-galactosamine + G00159 <=> UDP + G00160 (R05932, EC 2.4.1.175). Catalysed by chondroitin polymerizing factor: Chpf; chondroitin sulfate synthase: 117654165.

## Phosphatidylcholine (PC) biosynthesis, choline => PC (module M00090, partly present)
1. Choline <=> Choline phosphate. ATP + Choline <=> ADP + Choline phosphate (R01021, EC 2.7.1.32). Catalysed by choline/ethanolamine kinase: 117640943.
2. Choline phosphate <=> CDP-choline. CTP + Choline phosphate <=> Diphosphate + CDP-choline (R01890, EC 2.7.7.15). Catalysed by choline-phosphate cytidylyltransferase: 117643421, 117650106.
3. CDP-choline <=> Phosphatidylcholine. Reaction R01321. No gene is listed for this step.

## Phosphatidylethanolamine (PE) biosynthesis, PA => PS => PE (module M00093, partly present)
1. Phosphatidate <=> CDP-diacylglycerol. CTP + Phosphatidate <=> Diphosphate + CDP-diacylglycerol (R01799, EC 2.7.7.41). Catalysed by phosphatidate cytidylyltransferase: Cds (117654271).
2. CDP-diacylglycerol <=> Phosphatidylserine. Reaction R01800. No gene is listed for this step.
